One subsystem of AGORA2 Ruminococcus torques ATCC 27756, a genome-scale metabolic model of Ruminococcus torques ATCC 27756, version 2.01: 11 reactions and 20 genes.

reaction | equation | compartment | EC | gene rule | PMID
Carbamoyl-Phosphate Synthase (Glutamine-Hydrolysing) | 2 ATP + L-glutamine + Water + Bicarbonate -> 2 ADP + Carbamoyl phosphate + L-glutamate + 2 proton + hydrogenphosphate | cytosol | 6.3.5.5 | 411460.6.407_4.peg or 411460.6.408_1.peg or 411460.6.993_1.peg | -
aspartate carbamoyltransferase | L-aspartate + Carbamoyl phosphate -> N-Carbamoyl-L-aspartate + proton + hydrogenphosphate | cytosol | 2.1.3.2 | 411460.6.1134_5.peg or 411460.6.391_5.peg | -
Dihydroorotase | (S)-dihydroorotate + Water <-> N-Carbamoyl-L-aspartate + proton | cytosol | 3.5.2.3 | 411460.6.1663_6.peg | -
CTP Synthase (Glutamine) | ATP + L-glutamine + Water + UTP -> ADP + CTP + L-glutamate + 2 proton + hydrogenphosphate | cytosol | 6.3.4.2 | 411460.6.405_19.peg | -
(S)-Dihydroorotateoxygen oxidoreductase | (S)-dihydroorotate + O2 -> Hydrogen peroxide + Orotate | cytosol | 1.3.3.1 | 411460.6.peg.264 and 411460.6.peg.265 | -
Orotidine-5-phosphate pyrophosphate phosphoribosyltransferase | Orotate + 5-Phospho-alpha-D-ribose 1-diphosphate -> Orotidine 5-phosphate + Diphosphate | cytosol | 2.4.2.10 | 411460.6.1579_13.peg | -
Orotidine-5-Phosphate Decarboxylase | proton + Orotidine 5-phosphate -> Carbon dioxide + UMP | cytosol | 4.1.1.23 | 411460.6.263_14.peg | -
Uridine Kinase (ATP:Uridine) | ATP + Uridine -> ADP + proton + UMP | cytosol | 2.7.1.213, 2.7.1.48 | 411460.6.peg.1178 | -
uridine kinase (GTP:Uridine) | GTP + Uridine -> GDP + proton + UMP | cytosol | 2.7.1.48 | 411460.6.peg.1178 | -
uridine kinase (ITP:Uridine) | ITP(3-) + Uridine -> proton + IDP(3-) + UMP | cytosol | 2.7.1.48 | 411460.6.peg.1178 | -
yUMP synthetase | alpha-D-Ribose 5-phosphate + uracil <-> Water + Pseudouridine 5-phosphate | cytosol | 4.2.1.70 | (411460.6.peg.1595 and 411460.6.peg.226) or (411460.6.peg.160 and 411460.6.peg.165 and 411460.6.peg.209 and 411460.6.peg.226 and 411460.6.peg.428) or (411460.6.peg.160 and 411460.6.peg.165 and 411460.6.peg.915) or (411460.6.peg.1972 and 411460.6.peg.226) | -

Genes: 411460.6.1134_5.peg, 411460.6.391_5.peg, 411460.6.407_4.peg, 411460.6.408_1.peg, 411460.6.993_1.peg, 411460.6.405_19.peg, 411460.6.peg.264, 411460.6.peg.265, 411460.6.1663_6.peg, 411460.6.263_14.peg, 411460.6.1579_13.peg, 411460.6.peg.1178, 411460.6.peg.1595, 411460.6.peg.226, 411460.6.peg.160, 411460.6.peg.165, 411460.6.peg.209, 411460.6.peg.428, 411460.6.peg.915, 411460.6.peg.1972

Subsystem: Pyrimidine synthesis